A KEGG organism pathway
Organism: Haloarcula sp. CBA1115 (Prokaryotes > Archaea > Methanobacteriota > Haloarcula)
Derived from the reference map by orthology, which does not show that the pathway is active here.

Reactions:
3'-Phosphoadenylyl sulfate => Sulfite. Thioredoxin + 3'-Phosphoadenylyl sulfate <=> Thioredoxin disulfide + Sulfite + Adenosine 3',5'-bisphosphate (R02021, EC 1.8.4.8). Catalysed by phosphoadenosine phosphosulfate reductase: SG26_14550.
Hydrogen sulfide => L-Cysteine. O-Acetyl-L-serine + Hydrogen sulfide <=> L-Cysteine + Acetate (R00897, EC 2.5.1.47). Catalysed by cysteine synthase: SG26_12275, SG26_17050.
Links Hydrogen sulfide and Sulfur. Hydrogen sulfide + NAD+ <=> Sulfur + NADH + H+ (R10419, EC 1.8.1.18). Catalysed by CoA-dependent NAD(P)H sulfur oxidoreductase: SG26_17795.
Links Hydrogen sulfide and Sulfur. Hydrogen sulfide + NADP+ <=> Sulfur + NADPH + H+ (R10438, EC 1.8.1.18). Catalysed by CoA-dependent NAD(P)H sulfur oxidoreductase: SG26_17795.

Other genes on the map:
SG26_15155: DoxX family protein [K16937; EC 1.8.5.2]
SG26_16430: quinol oxidase [K16937; EC 1.8.5.2]

Name of this pathway: Sulfur cycle - Haloarcula sp. CBA1115
KEGG pathway hab01320
Class: Pathway map

Sulfur is one of the six most common chemical elements CHNOPS that constitute living organisms. This map shows a biogeochemical cycle of sulfur compounds and how different microorganisms are responsible for chemical transformations under different environments including atmospheric, hydrospheric and lithospheric environments. Details of chemical reactions and responsible enzymes are shown in map00920 for Sulfur metabolism. Here chemical transformations are represented by KEGG modules, including sulfur reduction from elemental sulfur to hydrogen sulfide by sulfur-reducing bacteria and archaea, sulfide oxidation from hydrogen sulfide to elemental sulfur by sulfur-oxidizing phototrophs, sulfur oxidataion from thiosulfate to sulfate by sulfur-oxidizing chemotrophs, dissimilatory sulfate reduction by sulfate-reducing bacteria and archaea, and assimilatory sulfate reduction by both prokaryotes and eukaryotes excluding animals.

Modules complete in this genome:
Cysteine biosynthesis, serine => cysteine (M00021)
Sulfur reduction, sulfur => sulfide (M00986)
